Exchange and demand reactions in an organism or community that the file does not name
Subsystem of lane121s003958_shovill (franciscozorrilla/soil_auxo), a genome-scale metabolic model of an organism or community that the file does not name. It holds 198 reactions.

Boundary reactions, cytosol, leaves the system: Heme O C49H56FeN4O5; Lipoate (protein bound); Molybdate; Siroheme.
Boundary reactions, extracellular space, both ways: (R)-Propane-1,2-diol; 1,4-alpha-D-glucan; 2',3'-Cyclic AMP; 2',3'-Cyclic CMP; 2',3'-Cyclic GMP; 2',3'-Cyclic UMP; 2-Dehydro-3-deoxy-D-gluconate; 2 Hydroxymethyl phenol; 2 methyl butanoic acid; 3 AMP; 3 CMP; 3-Methylbutanoic acid; 3-Oxoadipate; 3 UMP; 4-Aminobutanoate; 4-Hydroxy-benzyl alcohol; Alpha L Arabinan; L Arabinitol; L Arabinitol; Acetate; Acetaldehyde; N-Acetyl-D-glucosamine; N-Acetyl-L-glutamate; N-Acetyl-D-mannosamine; R Acetoin; Adenine; Adenosine; 2-Oxoglutarate; Beta-Alanine; Ala L asp L; Ala L glu L; D-Alanine; L-Alanine; N-Acetyl-D-glucosamine(anhydrous)N-Acetylmuramic acid; L-Arabinose; Arbutin; L-Arginine; L-Asparagine; Butyrate (n-C4:0); Butanesulfonate; Butanesulfonate; Benzoate; Calcium; Cellobiose; Cys Gly; Methanethiol; Choline; Citrate; Chloride; CO2; Co2+; Copper; L-Cysteine; Cytidine; Dextrin; 4,5-dihydroxy-2,3-pentanedione; Diacetyl; Deoxyribose; Ethanolamine; Ethanesulfonate; Ethanesulfonate; Ethanol; Fe2+; Iron (Fe3+); Ferrypyoverdine P putida KT2440 specific; Folate; Formate; D-Fructose; Fructoselysine; D-Galactose; Galactomannan(n=4 repeat units mannose, alpha-1,4 man); Galactomannan(n=6 repeat units mannose, alpha-1,4 man); Galactitol; D-Galacturonate; D-Glucosamine; D-Glucose; Glucomannan (n=4 repeat units, glc beta-1,4 man); Glucomannan (n=6 repeat units, glc beta-1,4 man); D Gluconate; D-Gluconate; D-Glucuronate; L-Glutamine; L-Glutamate; Beta-1,3/1,4-glucan (Barley, n=4, Glc beta1->3,4 Glc); Beta-1,3/1,4-glucan (Barley, n=6, Glc beta1->3,4 Glc); Gly asn L; Gly asp L; Glycine; Gly glu L; Gly pro L C7H12N2O3; Glycine betaine; Glycerol 2-phosphate; Glycerol 3-phosphate; Glycerol; Glycolate; Guanosine; Oxidized glutathione; Reduced glutathione; Guanine; Hydrogen; Hydrogen peroxide; H2O; Hydrogen sulfide; H+; Hydroxylamine; Hexanesulfonate; L-Histidine; Hydroquinone; Hypoxanthine; L-Isoleucine; Myo-Inositol; Isethionic acid; Isethionate; Potassium; Lactose; L-Leucine; Lipoate; Laminaribiose; L-Lysine; Alpha Methyl D glucoside; L-Malate; Maltose; Maltohexaose; Maltotriose; Maltotetraose; D-Mannose; Mannobiose (beta-1,4); Mannotetraose; Beta Methylglucoside; Melibiose; Methanol; Met L ala L C8H16N2O3S; D-Methionine; L-Methionine; L methionine R oxide; L Methionine S oxide; Magnesium; Manganese; D-Mannitol; Molybdate; Methanesulfonate; Nitrogen; Ammonium; Nitrite; Nitrate; Nitric oxide; O2; Ornithine; Oxalate; L-Phenylalanine.
Boundary reactions, extracellular space, both ways: Phosphate; Propionate (n-C3:0); Propanoyl phosphate; 1-Propanol; L-Proline; L-Prolinylglycine; Putrescine; Pyoverdine P putida specific; Pyruvate; Raffinose; Ribitol; D-Ribose; L-Rhamnose; Sulfur; Salicin; D-Sorbitol; D-Serine; L-Serine; Sulfite; Sulfate; Spermidine; Sucrose; Sulfoacetate; Sulfoacetate; Taurine; Thiamin; L-Threonine; Thymine; Trehalose; L-Tryptophan; Thiosulfate; L-Tyrosine; Undecaprenyl phosphate; Urate; Urea; Uridine; L-Valine; Xanthine; Xylotriose; D-Xylose; Xylan (4 backbone units, 1 glcur side chain); Xylan (8 backbone units, 2 glcur side chain); Xylobiose; Zinc.